Pseudomonas_E_yamanorum_MAG_02_testmultiplegenomes (TheMEMOLab/SalmonMicrobialGenomeAtlas_SMGA): Vitamin B6 metabolism
Organism: an organism or community that the file does not name
6 reactions and 6 genes.
The model file names no subsystems; reactions are grouped by the subsystem or pathway that their identifiers have in BiGG, VMH, KEGG or MetaCyc, so a group may be only a fragment of its pathway.

- ATP + Pyridoxal → H+ + ADP + Pyridoxal 5'-phosphate in the cytosol. ATP pyridoxal 5 phosphotransferase (EC 2.7.1.35), encoded by unknown gene.
- H2O + NAD+ + D-Erythrose 4-phosphate → 2 H+ + NADH + 4-Phospho-D-erythronate in the cytosol. D erythrose 4 phosphate NAD plus oxidoreductase (EC 1.2.1.72), encoded by Pseudomonas_E_yamanorum_MAG_02__testmultiplegenomes.RAST.CDS.1633.
- NAD+ + 4-Phospho-D-erythronate ⇌ H+ + NADH + 2-Oxo-3-hydroxy-4-phosphobutanoate in the cytosol. 4 phospho D erythronate NAD plus 2 oxidoreductase (EC 1.1.1.290), encoded by Pseudomonas_E_yamanorum_MAG_02__testmultiplegenomes.RAST.CDS.4444.
- H2O + O-Phospho-4-hydroxy-L-threonine → Phosphate + 4-Hydroxy-L-threonine in the cytosol. O Phospho 4 hydroxy L threonine phospho lyase adding water (EC 4.2.3.1), encoded by Pseudomonas_E_yamanorum_MAG_02__testmultiplegenomes.RAST.CDS.3444 or Pseudomonas_E_yamanorum_MAG_02__testmultiplegenomes.RAST.CDS.5139.
- NAD+ + O-Phospho-4-hydroxy-L-threonine ⇌ H+ + NADH + amopbut_L in the cytosol. NAD dependent threonine 4 phosphate dehydrogenase (EC 1.1.1.262), encoded by Pseudomonas_E_yamanorum_MAG_02__testmultiplegenomes.RAST.CDS.2781.
- 1-deoxy-D-xylulose 5-phosphate + 3a2opp → 2 H2O + H+ + Phosphate + Pyridoxine 5'-phosphate in the cytosol. pyridoxine 5 phosphate synthase (EC 2.6.99.2), encoded by Pseudomonas_E_yamanorum_MAG_02__testmultiplegenomes.RAST.CDS.3076.

Genes: Pseudomonas_E_yamanorum_MAG_02__testmultiplegenomes.RAST.CDS.1633, Pseudomonas_E_yamanorum_MAG_02__testmultiplegenomes.RAST.CDS.4444, Pseudomonas_E_yamanorum_MAG_02__testmultiplegenomes.RAST.CDS.3444, Pseudomonas_E_yamanorum_MAG_02__testmultiplegenomes.RAST.CDS.5139, Pseudomonas_E_yamanorum_MAG_02__testmultiplegenomes.RAST.CDS.2781, Pseudomonas_E_yamanorum_MAG_02__testmultiplegenomes.RAST.CDS.3076